One subsystem of EMBL GEMs Streptomyces rubidus CGMCC 4 2026, a genome-scale metabolic model of Streptomyces rubidus CGMCC 4 2026: 3 reactions and 10 genes.
The model file names no subsystems; reactions are grouped by the subsystem or pathway that their identifiers have in BiGG, VMH, KEGG or MetaCyc, so a group may be only a fragment of its pathway.

- ATP + CoA + Propionate (n-C3:0) -> AMP + Propanoyl-CoA + Diphosphate in the cytosol. Acetyl-CoA synthase (propionate) (EC 6.2.1.17), encoded by WP_069462487.1 or WP_069463279.1 or WP_069463491.1.
- ATP + Bicarbonate + Propanoyl-CoA -> ADP + H+ + (S)-Methylmalonyl-CoA + Phosphate in the cytosol. Propionyl-CoA carboxylase (EC 6.4.1.3), encoded by WP_075016901.1 or (WP_069463161.1 and WP_069465925.1) or (WP_069463501.1 and WP_079138813.1) or (WP_069465925.1 and WP_079138813.1).
- CoA + NAD+ + (S)-Methylmalonate semialdehyde -> CO2 + NADH + Propanoyl-CoA in the cytosol. (S)-Methylmalonate semialdehyde:NAD+ oxidoreductase (CoA-propanoylating) (EC 1.2.1.27), encoded by WP_069463250.1 or WP_075016149.1.

Genes: WP_069462487.1, WP_069463279.1, WP_069463491.1, WP_069463250.1, WP_075016149.1, WP_075016901.1, WP_069463161.1, WP_069465925.1, WP_069463501.1, WP_079138813.1

Subsystem: Propanoate metabolism